Nostoc-punctiforme (paromita98/RECONSTRUCTION-OF-GENOME-SCALE-METABOLIC-MODEL): chlorophyll a degradation II
Organism: Nostoc punctiforme
4 reactions and 2 genes.

reaction | equation | compartment | EC | gene rule | PMID
chlorophyll chlorophyllidohydrolase | H2O + Chlorophyll a ⇌ 2 H+ + Chlorophyllide + Phytol | cytosol | 3.1.1.14 | NC_010628_1_1606361_1607185 | -
chlorophyll chlorophyllidohydrolase | H2O + Chlorophyll b ⇌ Phytol + Chlorophyllide b | cytosol | 3.1.1.14 | NC_010628_1_1606361_1607185 | -
pheophorbide-a,NADPH:oxygen oxidoreductase (biladiene-forming) | H+ + O2 + NADPH + Pheophorbide a ⇌ NADP + Red chlorophyll catabolite | cytosol | 1.14.15.17, 1.14.12.20 | NC_010628_1_696391_697437 | -
primary fluorescent chlorophyll catabolite:NADP+ oxidoreductase | NADPH + Red chlorophyll catabolite → NADP + (82R,12S,13S)-12-(2-carboxyethyl)-3-ethyl-1-formyl-82-(methoxycarbonyl)-2,7,13,17-tetramethyl-18-vinyl-12,13-dihydro-8,10-ethanobilene-b-81,19(16H)-dione | cytosol | 1.3.7.12, 1.3.1.80 | - | -